Folate metabolism in Bacteroides sp. D20
Subsystem of AGORA 1.03 Bacteroides sp. D20, a genome-scale metabolic model of Bacteroides sp. D20. It holds 30 reactions and 21 genes.

reaction | equation | compartment | EC | gene rule | PMID
4-amino-4-deoxychorismate synthase | chorismate + L-glutamine -> 4-amino-4-deoxychorismate + L-glutamate(1-) | cytosol | 2.6.1.85 | 585543.3.peg.3070 or 585543.3.peg.3070 or 585543.3.peg.508 | -
4-aminobenzoate synthase | 4-amino-4-deoxychorismate -> 4-Aminobenzoate + H+ + pyruvate | cytosol | 4.1.3.38 | 585543.3.peg.509 | -
dihydropteroate synthase | 2-Amino-4-hydroxy-6-hydroxymethyl-7,8-dihydropteridine + 4-Aminobenzoate -> Dihydropteroate + H2O | cytosol | - | 585543.3.peg.1579 | -
dihydrofolate synthase | ATP + Dihydropteroate + L-glutamate(1-) -> ADP + 7,8-Dihydrofolate + H+ + phosphate | cytosol | 6.3.2.12, 6.3.2.17 | 585543.3.peg.2898 | -
dihydrofolate reductase | 7,8-Dihydrofolate + NADP+ <-> Folate + NADPH | cytosol | - | 585543.3.peg.2466 | -
Dihydrofolate Reductase | 7,8-Dihydrofolate + H+ + NADPH <-> NADP+ + 5,6,7,8-Tetrahydrofolate | cytosol | 1.5.1.3 | 585543.3.peg.2466 | -
Folylpolyglutamate Synthetase | ATP + 4 L-glutamate(1-) + 5,6,7,8-Tetrahydrofolate -> pentaglutamyl folate (THF) + ADP + 3 H2O + H+ + phosphate | cytosol | - | 585543.3.peg.2898 | -
TetrahydrofolateL-glutamate gamma-ligase (ADP-forming) | ATP + L-glutamate(1-) + 5,6,7,8-Tetrahydrofolate -> ADP + H+ + phosphate + Tetrahydrofolyl-[Glu](2) | cytosol | 6.3.2.17 | 585543.3.peg.2898 | -
Formate-Tetrahydrofolate Ligase | ATP + Formate + 5,6,7,8-Tetrahydrofolate -> 10-Formyltetrahydrofolate + ADP + phosphate | cytosol | - | 585543.3.peg.3454 | -
Folylpolyglutamate Synthetase (10Fthf) | 10-Formyltetrahydrofolate + ATP + 4 L-glutamate(1-) -> 10-formyltetrahydrofolate-[Glu](5) + ADP + 3 H2O + H+ + phosphate | cytosol | - | 585543.3.peg.2898 | -
formyltetrahydrofolate deformylase | 10-Formyltetrahydrofolate + H2O -> Formate + H+ + 5,6,7,8-Tetrahydrofolate | cytosol | 3.5.1.10 | 585543.3.peg.2875 | -
Glutamate formiminotransferase (EC 2.1.2.5) @ Glutamate formyltransferase | 5-Formiminotetrahydrofolate + L-glutamate(1-) <-> N-Formimidoyl-L-glutamate + H+ + 5,6,7,8-Tetrahydrofolate | cytosol | - | 585543.3.peg.1207 | -
Methenyltetrahydrofolate Cyclohydrolase | H2O + 5,10-Methenyltetrahydrofolate <-> 10-Formyltetrahydrofolate + H+ | cytosol | 1.5.1.15, 3.5.4.9 | 585543.3.peg.2823 or 585543.3.peg.3454 | -
dihydropteroate synthase | 4-Aminobenzoate + 6-hydroxymethyl-dihydropterin pyrophosphate -> Dihydropteroate + Diphosphate | cytosol | 2.5.1.15 | 585543.3.peg.1579 | -
dihydropteroate synthase | 2-Amino-4-hydroxy-6-hydroxymethyl-7,8-dihydropteridine diphosphate + 4-Aminobenzoate -> Dihydropteroate + Diphosphate | cytosol | 2.5.1.15 | 585543.3.peg.1579 | -
alkaline phosphatase (Dihydroneopterin) | 7,8-dihydroneopterin 3-triphosphate(4-) + 3 H2O -> Dihydroneopterin + 2 H+ + 3 phosphate | cytosol | 3.1.3.1 | 585543.3.peg.1590 or 585543.3.peg.2332 or 585543.3.peg.2640 | -
dihydroneopterin aldolase | Dihydroneopterin -> 2-Amino-4-hydroxy-6-hydroxymethyl-7,8-dihydropteridine + glycolaldehyde | cytosol | - | 585543.3.peg.2396 | -
2-amino-4-hydroxy-6-hydroxymethyldihydropteridine diphosphokinase | 2-Amino-4-hydroxy-6-hydroxymethyl-7,8-dihydropteridine + ATP -> 2-Amino-4-hydroxy-6-hydroxymethyl-7,8-dihydropteridine diphosphate + AMP + H+ | cytosol | - | 585543.3.peg.2076 or 585543.3.peg.3447 | -
dihydroneopterin aldolase | Dihydroneopterin -> 6-hydroxymethyl dihydropterin + glycolaldehyde | cytosol | - | 585543.3.peg.2396 | -
6-hydroxymethyl-dihydropterin pyrophosphokinase | 6-hydroxymethyl dihydropterin + ATP -> 6-hydroxymethyl-dihydropterin pyrophosphate + AMP + H+ | cytosol | 2.7.6.3 | 585543.3.peg.2076 or 585543.3.peg.3447 | -
Meso-diaminopimelate D-dehydrogenase | meso-2,6-Diaminoheptanedioate + H2O + NADP+ <-> H+ + L-2-Amino-6-oxopimelate + NADPH + Ammonium | cytosol | - | 585543.3.peg.2518 | -
Formiminotetrahydrofolate Cyclodeaminase (Ec 4.3.1.4) | 5-Formiminotetrahydrofolate + 2 H+ <-> 5,10-Methenyltetrahydrofolate + Ammonium | cytosol | - | 585543.3.peg.1205 | -
Methylenetetrahydrofolate Dehydrogenase (NADP) | 5,10-Methylenetetrahydrofolate + NADP+ <-> 5,10-Methenyltetrahydrofolate + NADPH | cytosol | 1.5.1.5 | 585543.3.peg.2823 | -
5-Formethyltetrahydrofolate Cyclo-Ligase | 5-formyltetrahydrofolate(2-) + ATP -> ADP + 5,10-Methenyltetrahydrofolate + phosphate | cytosol | 6.3.3.2 | 585543.3.peg.272 | -
methylenetetrahydrofolate reductase NADPH2 | 5-Methyltetrahydrofolate + NADP+ <-> 2 H+ + 5,10-Methylenetetrahydrofolate + NADPH | cytosol | - | 585543.3.peg.624 | -
5-Methyltetrahydrofolate:NAD+ Oxidoreductase / Ec:1.5.1.20 | 5-Methyltetrahydrofolate + NAD+ <-> 2 H+ + 5,10-Methylenetetrahydrofolate + NADH | cytosol | - | 585543.3.peg.624 | -
GTP 7, 8-8, 9-Dihydrolase | GTP + H2O -> Formamidopyrimidine nucleoside triphosphate | cytosol | 3.5.4.16 | 585543.3.peg.2299 | -
Formamidopyrimidine Nucleoside Triphosphate 7, 8-8, 9-Dihydrolase | Formamidopyrimidine nucleoside triphosphate + H2O -> 2,5-Diaminopyrimidine nucleoside triphosphate + Formate + H+ | cytosol | 3.5.4.16 | 585543.3.peg.2299 | -
GTP 7, 8-8, 9-Dihydrolase | 2,5-Diaminopyrimidine nucleoside triphosphate -> 2,5-Diamino-6-(5-triphosphoryl-3,4-trihydroxy-2-oxopentyl)- amino-4-oxopyrimidine | cytosol | 3.5.4.16 | 585543.3.peg.2299 | -
2-Amino-4-Hydroxy-6- (Erythro-1, 2, 3-Trihydroxypropyl) Dihydropteridine Triphosphate 7, 8-8, 9-Dihydrolase | 7,8-dihydroneopterin 3-triphosphate(4-) + H2O -> 2,5-Diamino-6-(5-triphosphoryl-3,4-trihydroxy-2-oxopentyl)- amino-4-oxopyrimidine | cytosol | 3.5.4.16 | 585543.3.peg.2299 | -